# Cardiolipin Biosynthesis CL(18:4(6Z,9Z,12Z,15Z)/20:3(11Z,14Z,17Z)/22:6(4Z,7Z,10Z,13Z,16Z,19Z)/16:0) (SMP0332786)

Organism: Mus musculus
Category: Metabolite Pathway / Metabolic

## Description
Cardiolipin (CL) is an important component of the inner mitochondrial membrane where it constitutes about 20% of the total lipid composition. It is essential for the optimal function of numerous enzymes that are involved in mitochondrial energy metabolism (Wikipedia). Cardiolipin biosynthesis occurs mainly in the mitochondria, but there also exists an alternative synthesis route for CDP-diacylglycerol that takes place in the endoplasmic reticulum. This second route may supplement this pathway. All membrane-localized enzymes are coloured dark green in the image. First, dihydroxyacetone phosphate (or glycerone phosphate) from glycolysis is used by the cytosolic enzyme glycerol-3-phosphate dehydrogenase [NAD(+)] to synthesize sn-glycerol 3-phosphate. Second, the mitochondrial outer membrane enzyme glycerol-3-phosphate acyltransferase esterifies an acyl-group to the sn-1 position of sn-glycerol 3-phosphate to form 1-acyl-sn-glycerol 3-phosphate (lysophosphatidic acid or LPA). Third, the enzyme 1-acyl-sn-glycerol-3-phosphate acyltransferase converts LPA into phosphatidic acid (PA or 1,2-diacyl-sn-glycerol 3-phosphate) by esterifying an acyl-group to the sn-2 position of the glycerol backbone. PA is then transferred to the inner mitochondrial membrane to continue cardiolipin synthesis. Fourth, magnesium-dependent phosphatidate cytidylyltransferase catalyzes the conversion of PA into CDP-diacylglycerol. Fifth, CDP-diacylglycerol--glycerol-3-phosphate 3-phosphatidyltransferase synthesizes phosphatidylglycerophosphate (PGP). Sixth, phosphatidylglycerophosphatase and protein-tyrosine phosphatase dephosphorylates PGP to form phosphatidylglycerol (PG). Last, cardiolipin synthase catalyzes the synthesis of cardiolipin by transferring a phosphatidyl group from a second CDP-diacylglycerol to PG. It requires a divalent metal cation cofactor.

## Proteins
Glycerol-3-phosphate dehydrogenase [NAD(+)], cytoplasmic (Gpd1, P13707); Glycerol-3-phosphate dehydrogenase [NAD(+)], cytoplasmic (Gpd1, Q5DTS5); 1-Acyl-sn-glycerol-3-phosphate acyltransferase epsilon (Agpat5, Q9D1E8); 1-acyl-sn-glycerol-3-phosphate acyltransferase epsilon (Agpat5, Q8CGN6); Phosphatidate cytidylyltransferase 2 (Cds2, Q99L43); Phosphatidate cytidylyltransferase 2 (Cds2, Q6NSU1); CDP-diacylglycerol--glycerol-3-phosphate 3-phosphatidyltransferase, mitochondrial (Pgs1, Q8BHF7); CDP-diacylglycerol--glycerol-3-phosphate 3-phosphatidyltransferase, mitochondrial (Pgs1, Q8R4R7); Phosphatidylglycerophosphatase and protein-tyrosine phosphatase 1 (Ptpmt1, Q66GT5); Phosphatidylglycerophosphatase and protein-tyrosine phosphatase 1 (Ptpmt1, Q9D622); Glycerol-3-phosphate acyltransferase; Cardiolipin synthase

## Genes in the diagram
Gpam, Crls1

## Metabolites
CDP-DG(22:6(4Z,7Z,10Z,13Z,16Z,19Z)/16:0); Coenzyme A; Cytidine monophosphate; Cytidine triphosphate; Dihydroxyacetone phosphate; Eicosatrienoyl-CoA; Glycerol 3-phosphate; Hydrogen Ion; LysoPA(18:4(6Z,9Z,12Z,15Z)/0:0); NAD; NADH; PG(16:0/16:0); Phosphate; Pyrophosphate; Stearidonoyl-CoA; Water

## Reactions among these elements
1. Dihydroxyacetone phosphate + NADH => Glycerol 3-phosphate + NAD; catalyst: Glycerol-3-phosphate dehydrogenase [NAD(+)], cytoplasmic (Gpd1)
2. Stearidonoyl-CoA + Glycerol 3-phosphate => Coenzyme A + LysoPA(18:4(6Z,9Z,12Z,15Z)/0:0); catalyst: Glycerol-3-phosphate acyltransferase (Gpam)

## References
PMID 3027100, PMID 3755721, PMID 3015943, PMID 1721057, PMID 16682971, PMID 16141072